Purine catabolism in Listeria grayi DSM 20601
Subsystem of Listeria_grayi_DSM_20601 (opencobra/cobratoolbox), a genome-scale metabolic model of Listeria grayi DSM 20601. It holds 11 reactions and 7 genes.

- H+ + 5-amino-1-(5-phospho-D-ribosyl)imidazole-4-carboxylate => CO2 + 5-amino-1-(5-phospho-D-ribosyl)imidazole in the cytosol. 5aizc decarboxylase, encoded by 525367.9.peg.2472 and 525367.9.peg.2473.
- H2O + Adenosine => Adenine + D-ribose in the cytosol. adenosine hydrolase (EC 3.2.2.1, 3.2.2.7, 3.2.2.8), encoded by 525367.9.peg.35.
- phosphate + 2-deoxyadenosine <=> Adenine + 2-Deoxy-D-ribose 1-phosphate in the cytosol. purine-nucleoside phosphorylase (Deoxyadenosine) (EC 2.4.2.1), encoded by 525367.9.peg.1039 or 525367.9.peg.1691.
- phosphate + Deoxyguanosine <=> 2-Deoxy-D-ribose 1-phosphate + Guanine in the cytosol. purine-nucleoside phosphorylase (Deoxyguanosine) (EC 2.4.2.1, 2.4.2.4), encoded by 525367.9.peg.1039 or 525367.9.peg.1691.
- phosphate + Deoxyinosine <=> Hypoxanthine + 2-Deoxy-D-ribose 1-phosphate in the cytosol. purine-nucleoside phosphorylase (Deoxyinosine) (EC 2.4.2.1, 2.4.2.4), encoded by 525367.9.peg.1039 or 525367.9.peg.1691.
- phosphate + Inosine <=> Hypoxanthine + alpha-D-Ribose 1-phosphate in the cytosol. purine-nucleoside phosphorylase (Inosine) (EC 2.4.2.1, 2.4.2.15), encoded by 525367.9.peg.1039 or 525367.9.peg.1691.
- phosphate + Guanosine <=> Guanine + alpha-D-Ribose 1-phosphate in the cytosol. purine-nucleoside phosphorylase (Guanosine) (EC 2.4.2.1, 2.4.2.15), encoded by 525367.9.peg.1039 or 525367.9.peg.1691.
- H+ + 5-Hydroxy-2-oxo-4-ureido-2,5-dihydro-1H-imidazole-5-carboxylate => CO2 + (R)-Allantoin in the cytosol. R06605 (unclear reaction, KEGG), no gene assigned.
- H+ + 5-Hydroxy-2-oxo-4-ureido-2,5-dihydro-1H-imidazole-5-carboxylate => CO2 + Allantoin in the cytosol. 2-oxo-4-hydroxy-4-carboxy-5-ureidoimidazoline decarboxylase, no gene assigned.
- H2O + 5-Hydroxyisourate <=> CO2 + Allantoin in the cytosol. RE3352, no gene assigned.
- 5-Phospho-alpha-D-ribose 1-diphosphate + Xanthine => Diphosphate + Xanthosine 5'-phosphate in the cytosol. xanthine phosphoribosyltransferase (EC 2.4.2.22, 2.4.2.8), encoded by 525367.9.peg.1758 or 525367.9.peg.2127.